CoA synthesis in Staphylococcus epidermidis W23144
Subsystem of AGORA2 Staphylococcus epidermidis W23144, a genome-scale metabolic model of Staphylococcus epidermidis W23144, version 2.01. It holds 11 reactions and 20 genes.

reaction | equation | compartment | EC | gene rule | PMID
ACPS1: acyl-carrier protein synthase | apoprotein + CoA → acyl carrier protein + H+ + adenosine 3,5-bismonophosphate(4-) | cytosol | 2.7.8.7 | HMPREF0791_RS01105 or (WP_002447041.1 or HMPREF0791_RS04920) | -
2DHPL: 2 dehydropantoate formaldehyde lyase 3 methyl 2 oxobutanoate forming | 2-Dehydropantoate ⇌ 3-methyl-2-oxobutanoate + formaldehyde | cytosol | - | HMPREF0791_RS09655 | -
MOHMT: 3-methyl-2-oxobutanoate hydroxymethyltransferase | 3-methyl-2-oxobutanoate + H2O + 5,10-Methylenetetrahydrofolate → 2-Dehydropantoate + 5,6,7,8-Tetrahydrofolate | cytosol | 2.1.2.11 | (HMPREF0791_RS04850 or WP_002495970.1) or HMPREF0791_RS09655 | -
DPRr: 2 dehydropantoate 2 reductase | 2-Dehydropantoate + H+ + NADPH ⇌ NADP+ + (R)-Pantoate | cytosol | 1.1.1.169 | (WP_002447533.1 or HMPREF0791_RS02305) or (WP_002490639.1 or WP_002495971.1 or HMPREF0791_RS04855 or HMPREF0791_RS04260) or (WP_002495971.1 or HMPREF0791_RS04260 or HMPREF0791_RS04855 or WP_002490639.1) | -
PANTS: pantothenate synthase | beta-alanine + ATP + (R)-Pantoate → AMP + H+ + (R)-Pantothenate + Diphosphate | cytosol | 6.3.2.1 | HMPREF0791_RS04845 or WP_002447058.1 | -
PNTK: Pantothenate Kinase | ATP + (R)-Pantothenate → D-4-Phosphopantothenate + ADP + H+ | cytosol | 2.7.1.33 | HMPREF0791_RS00855 | -
PPNCL3: Phosphopantothenate-Cysteine Ligase | D-4-Phosphopantothenate + ATP + L-cysteine → N-((R)-4-Phosphopantothenoyl)-L-cysteine + AMP + H+ + Diphosphate | cytosol | 6.3.2.-, 6.3.2.5 | HMPREF0791_RS09075 | -
PPCDC: Phosphopantothenoylcysteine Decarboxylase | N-((R)-4-Phosphopantothenoyl)-L-cysteine + H+ → CO2 + Pantetheine 4-phosphate | cytosol | 4.1.1.36 | HMPREF0791_RS09075 and (HMPREF0791_RS09075 or WP_002446253.1) | -
PTPAT: Phosphopantetheine Adenylyltransferase (Ec 2.7.7.3) | ATP + H+ + Pantetheine 4-phosphate → Dephospho-CoA + Diphosphate | cytosol | - | HMPREF0791_RS09395 | -
DPCOAK: Dephospho Coenzyme A Kinase | ATP + Dephospho-CoA → ADP + CoA + H+ | cytosol | 2.7.1.24 | WP_001830774.1 or HMPREF0791_RS06845 | -
r0671: (R)-4-Phosphopantothenate:L-Cysteine Ligase Ec:6.3.2.5 | D-4-Phosphopantothenate + CTP + L-cysteine → N-((R)-4-Phosphopantothenoyl)-L-cysteine + CMP + H+ + Diphosphate | cytosol | 6.3.2.5 | HMPREF0791_RS09075 | -